One subsystem of Path2Models BMID000000141672, a genome-scale metabolic model of Buchnera aphidicola subsp. Acyrthosiphon pisum (strain APS): 4 reactions and 3 genes.
The model assigns no subsystems; reactions are grouped by the KEGG pathway of their KEGG reaction, so a group may be only a fragment of its pathway. Arrows are two-way because the pipeline did not curate directions.

1. D-glyceraldehyde-3-phosphate aldose-ketose-isomerase, EC 5.3.1.1
   glycerone phosphate ⇌ D-glyceraldehyde 3-phosphate  (intracellular)
   Genes: BU307 or MetaCyc_BU307_MONOMER

2. 1D-myo-Inositol 4-phosphate phosphohydrolase, EC 3.1.3.25
   H2O + 1D-myo-inositol 4-phosphate(2-) ⇌ myo-inositol + phosphate  (intracellular)
   Genes: BU285

3. 1D-myo-Inositol 3-phosphate phosphohydrolase, EC 3.1.3.25
   H2O + 1D-myo-inositol 3-phosphate(2-) ⇌ myo-inositol + phosphate  (intracellular)
   Genes: BU285

4. 1D-myo-Inositol 1-phosphate phosphohydrolase, EC 3.1.3.25
   H2O + 1D-myo-inositol 1-phosphate(2-) ⇌ myo-inositol + phosphate  (intracellular)
   Genes: BU285

Subsystem: Inositol phosphate metabolism